One subsystem of Bacteroides thetaiotaomicron 7330 (maitevs/proyecto_redes), a genome-scale metabolic model of Bacteroides thetaiotaomicron: 8 reactions and 6 genes.
The model file names no subsystems; reactions are grouped by the subsystem or pathway that their identifiers have in BiGG, VMH, KEGG or MetaCyc, so a group may be only a fragment of its pathway.

- Cytidine + ITP(3-) => CMP + H+ + IDP(3-) in the cytosol. ITPcytidine 5-phosphotransferase, encoded by Bacteroides_thetaiotaomicron_7330___RAST_CDS_1005 or Bacteroides_thetaiotaomicron_7330___RAST_CDS_970.
- 2,3-cyclic UMP(1-) + H2O => 3-UMP(2-) + H+ in the cytosol. 2,3-Cyclic UMP 3-nucleotidohydrolase, encoded by Bacteroides_thetaiotaomicron_7330___RAST_CDS_2957.
- 2,3-Cyclic CMP + H2O => 3-cmp + H+ in the cytosol. 2,3-Cyclic CMP 3-nucleotidohydrolase, encoded by Bacteroides_thetaiotaomicron_7330___RAST_CDS_2957.
- 2,3-Cyclic AMP + H2O => 3-AMP(2-) + H+ in the cytosol. 2,3-Cyclic AMP 3-nucleotidohydrolase, encoded by Bacteroides_thetaiotaomicron_7330___RAST_CDS_2957.
- 2,3-Cyclic GMP + H2O => 3-GMP + H+ in the cytosol. 2,3-Cyclic GMP 3-nucleotidohydrolase, encoded by Bacteroides_thetaiotaomicron_7330___RAST_CDS_2957.
- ATP-energy + DAMP(2-) <=> ADP + DADP in the cytosol. ATP:AMP Phosphotransferase Ec:2.7.4.11, encoded by Bacteroides_thetaiotaomicron_7330___RAST_CDS_3828.
- Cytidine + UTP => CMP + H+ + UDP in the cytosol. UTPcytidine 5-phosphotransferase, encoded by Bacteroides_thetaiotaomicron_7330___RAST_CDS_4527 or Bacteroides_thetaiotaomicron_7330___RAST_CDS_3273.
- ATP-energy + UMP => ADP + UDP in the cytosol. Uridylate kinase (UMP), no gene assigned.

Subsystem: Nucleotide interconversion